NL_bin_6_pep (JianfengLiu1/Biohydrogen_GEMs_iMeta): genome-scale metabolic model of an organism or community that the file does not name
File NL_bin_6_pep.xml in the GitHub repository JianfengLiu1/Biohydrogen_GEMs_iMeta.

The model has 925 reactions, 675 metabolites and 277 genes. Metabolites by compartment: cytosol 484, extracellular space 105, periplasm 86.
The model file names no subsystems; reactions are grouped by the subsystem or pathway that their identifiers have in BiGG, VMH, KEGG or MetaCyc, so a group may be only a fragment of its pathway.

Subsystems (reactions, genes):
- Reactions with no subsystem: 109, 4
- Nucleotide Salvage Pathway: 89, 32
- Transport: 58, 28
- Transport, Inner Membrane: 57, 9
- Cofactor and Prosthetic Group Biosynthesis: 56, 38
- Glycerophospholipid metabolism: 55, 5
- Cell Envelope Biosynthesis: 39, 15
- Alternate Carbon Metabolism: 37, 21
- Nucleotide Metabolism: 24, 5
- Transport, Outer Membrane Porin: 23, 0
- Purine and Pyrimidine Biosynthesis: 21, 18
- Pyrimidine metabolism: 16, 4
- Glycolysis / Gluconeogenesis: 13, 17
- Folate Metabolism: 12, 11
- Transport, extracellular: 11, 6
- Threonine and Lysine Metabolism: 11, 8
- Inorganic Ion Transport and Metabolism: 11, 7
- Methionine Metabolism: 10, 5
- Tyrosine, Tryptophan, and Phenylalanine Metabolism: 10, 7
- Membrane Lipid Metabolism: 9, 5
- Amino Acid Metabolism: 9, 2
- Cofactor and Prosthetic Group Metabolism: 9, 6
- Murein Recycling: 8, 2
- Exchange and demand reactions: 7, 0
- Butanoate metabolism: 7, 6
- Pyruvate metabolism: 7, 10
- Valine, leucine and isoleucine degradation: 7, 6
- Fatty Acid Metabolism: 7, 0
- Amino acids and related molecules: 6, 4
- Pentose phosphate pathway: 6, 5
- Glutamate metabolism: 6, 4
- Metabolite Repair: 6, 1
- NAD Metabolism: 6, 3
- Transport, Outer Membrane: 5, 2
- Alanine and Aspartate Metabolism: 5, 8
- Fructose and mannose metabolism: 5, 3
- Terpenoid backbone biosynthesis: 5, 3
- Glycine and Serine Metabolism: 5, 6
- Histidine metabolism: 5, 5
- Lipids: 4, 5
- Fatty Acid Degradation: 4, 1
- Citric Acid Cycle: 4, 4
- Heavy Metal Tolerance: 4, 1
- Transport, solvent extrusion: 4, 3
- Fatty acid synthesis: 4, 4
- Nitrogen metabolism: 4, 2
- Stickland Reaction: 4, 2
- Transport of unknown mechanism: 3, 0
- Nucleotides and nucleic acids: 3, 3
- Aromatic Compound degradation: 3, 0
- Galactose metabolism: 3, 1
- Polyprenyl Metabolism: 3, 1
- Glycine, serine and threonine metabolism: 3, 8
- Glyoxylate Metabolism: 3, 1
- Central Metabolism: 3, 3
- Valine, leucine, and isoleucine metabolism: 3, 2
- Murein Biosynthesis: 3, 3
- Anaplerotic Reactions: 3, 3
- Oxidative Phosphorylation: 3, 4
- Cysteine Metabolism: 2, 4
- Nicotinate and nicotinamide metabolism: 2, 1
- Secondary transporters: 2, 1
- Riboflavin metabolism: 2, 2
- Oxidoreduction of electron transfer metabolites: 2, 4
- Carbohydrates and related molecules: 2, 0
- Biomass and maintenance functions: 2, 1
- PHAs Metabolism: 2, 0
- Selenoamino acid metabolism: 2, 1
- Alternate Carbon: 1, 1
- Pantothenate and CoA biosynthesis: 1, 1
- Aminosugars metabolism: 1, 0
- Energy Production and Conversion: 1, 2
- Alternate Carbon, Butanediol Metabolism: 1, 1
- Nucleotides: 1, 1
- IMP Biosynthesis: 1, 1
- Ubiquinone Biosynthesis: 1, 0
- Cofactor and Prosthetic Group Biosynthesis, Pantothenate and CoA Biosynthesis: 1, 1
- ARG transport: 1, 0
- Lysine degradation: 1, 2
- Purine metabolism: 1, 1
- Folate biosynthesis: 1, 0
- Pyrimidine Biosynthesis: 1, 0
- Pyrimidine catabolism: 1, 1
- Energy Metabolism: 1, 2
- Beta oxidation of unsaturated fatty acids: 1, 0
- Iron uptake and metabolism: 1, 0
- Cholesterol metabolism: 1, 2
- One carbon pool by folate: 1, 2
- Glyoxylate and dicarboxylate metabolism: 1, 0
- Glutathione metabolism: 1, 1
- Nitrite metabolism: 1, 1
- Carbohydrate Metabolism: 1, 1
- Teichoic acid biosynthesis: 1, 0
- Fatty acid elongation: 1, 3
- Starch and sucrose metabolism: 1, 1
- Cysteine and methionine metabolism: 1, 1
- Lipid Metabolism: 1, 1
- ATP-driven transport: 1, 2
- Other: 1, 0
- Ubiquinone and other terpenoid-quinone biosynthesis: 1, 0
- Arginine and proline metabolism: 1, 1
- Gluconeogenesis: 1, 1
- TCA cycle: 1, 1
- Propanoate metabolism: 1, 1
- Vitamins and Cofactor Biosynthesis: 1, 1
- CoA Biosynthesis: 1, 1
- Purine metabolism (De novo): 1, 0
- Translation: 1, 1
- Phenylalanine, tyrosine and tryptophan biosynthesis: 1, 0
- PEP-dependent transporter: 1, 0
- Tryptophan metabolism: 1, 1
- Aminosugar metabolism: 1, 1
- Cell Wall/Membrane/Envelope Metabolism: 1, 0
- Amino sugar and nucleotide sugar metabolism: 1, 1
- Channel-type facilitator: 1, 2

Biomass reaction Biomass reaction: 0.000223 10-Formyltetrahydrofolate + 0.513689 L-Alanine + 0.000223 S-Adenosyl-L-methionine + 0.295792 L-Arginine + 0.241055 L-Asparagine + 0.241055 L-Aspartate + 54.1248 ATP + 0.005205 Calcium + 0.005205 Chloride + 0.000576 Coenzyme A + 0.0001 Co2+ + 0.133508 CTP + 0.000709 Copper + 0.09158 L-Cysteine + 0.026166 DATP + 0.027017 DCTP + 0.027017 DGTP + 0.026166 DTTP + 0.000223 Flavin adenine dinucleotide oxidized + 0.006715 Fe2+ + 0.007808 Iron (Fe3+) + 0.26316 L-Glutamine + 0.26316 L-Glutamate + 0.612638 Glycine + 0.215096 GTP + 48.6015 H2O + 0.094738 L-Histidine + 0.290529 L-Isoleucine + 0.195193 Potassium + 0.450531 L-Leucine + 0.343161 L-Lysine + 0.153686 L-Methionine + 0.008675 Magnesium + 0.000223 5,10-Methylenetetrahydrofolate + 0.000691 Manganese + 0.0001 Menaquinol 8 + 0.001831 Nicotinamide adenine dinucleotide + 0.000447 Nicotinamide adenine dinucleotide phosphate + 0.185265 L-Phenylalanine + 0.221055 L-Proline + 0.000223 Pyridoxal 5'-phosphate + 0.000223 Riboflavin C17H20N4O6 + 0.215792 L-Serine + 0.004338 Sulfate + 0.000223 5,6,7,8-Tetrahydrofolate + 0.000223 Thiamine diphosphate + 0.253687 L-Threonine + 0.056843 L-Tryptophan + 0.137896 L-Tyrosine + 0.1 Undecaprenyl-diphospho-N-acetylmuramoyl-(N-acetylglucosamine)-L-ala-D-glu-meso-2,6-diaminopimeloyl-D-ala-D-ala + 0.144104 UTP + 0.423162 L-Valine + 0.000341 Zinc => 53.95 ADP + 53.95 H+ + 53.9457 Phosphate + 0.773903 Diphosphate